A KEGG organism pathway
Organism: Exiguobacterium sp. Helios (Prokaryotes > Bacteria > Bacilli > Exiguobacterium)
Projected from a reference pathway through KEGG orthologs, so not all of it need apply to this organism.
Only part of this genome's gene assignments is listed here.

Reaction sequence 1 (genes listed for only part of it):
(1) L-Arginine => Agmatine. Reaction R00566.
(2) Agmatine => Putrescine. Agmatine + H2O <=> Putrescine + Urea (R01157, EC 3.5.3.11). Catalysed by agmatinase: speB (HNY42_02740).
(3) New starting compound: S-Adenosyl-L-methionine => S-Adenosylmethioninamine. Reaction R00178.
(4) S-Adenosylmethioninamine + Putrescine => Spermidine. S-Adenosylmethioninamine + Putrescine <=> 5'-Methylthioadenosine + Spermidine (R01920, EC 2.5.1.16). Catalysed by spermidine synthase: speE (HNY42_02735).

Further reactions:
N4-Acetylaminobutanal => 4-Acetamidobutanoate. N4-Acetylaminobutanal + NAD+ + H2O <=> 4-Acetamidobutanoate + NADH + H+ (R05050, EC 1.2.1.3). Catalysed by aldehyde dehydrogenase (NAD+): HNY42_04465.
L-Glutamate 5-semialdehyde => L-Glutamate. L-Glutamate 5-semialdehyde + NADP+ + H2O <=> L-Glutamate + NADPH + H+ (R13148, EC 1.2.1.88). Catalysed by 1-pyrroline-5-carboxylate dehydrogenase: pruA (HNY42_14330).
L-Arginine => L-Ornithine. L-Arginine + H2O <=> L-Ornithine + Urea (R00551, EC 3.5.3.1). Catalysed by arginase: rocF (HNY42_02210).
4-Aminobutyraldehyde => 4-Aminobutanoate. 4-Aminobutyraldehyde + NADP+ + H2O <=> 4-Aminobutanoate + NADPH + H+ (R01986, EC 1.2.1.3). Catalysed by aldehyde dehydrogenase (NAD+): HNY42_04465.
4-Aminobutyraldehyde => 4-Aminobutanoate. 4-Aminobutyraldehyde + NAD+ + H2O <=> 4-Aminobutanoate + NADH + H+ (R02549, EC 1.2.1.3). Catalysed by aldehyde dehydrogenase (NAD+): HNY42_04465.
Putrescine => N-Acetylputrescine. Acetyl-CoA + Putrescine <=> CoA + N-Acetylputrescine (R01154, EC 2.3.1.57). Catalysed by diamine N-acetyltransferase: HNY42_02315.
L-Glutamate 5-semialdehyde => L-Glutamate. L-Glutamate 5-semialdehyde + NAD+ + H2O <=> L-Glutamate + NADH + H+ (R00245, EC 1.2.1.88). Catalysed by 1-pyrroline-5-carboxylate dehydrogenase: pruA.
(S)-1-Pyrroline-5-carboxylate => L-Glutamate. (S)-1-Pyrroline-5-carboxylate + NAD+ + 2 H2O <=> L-Glutamate + NADH + H+ (R00707, EC 1.2.1.88). Catalysed by 1-pyrroline-5-carboxylate dehydrogenase: pruA.
L-4-Hydroxyglutamate semialdehyde => L-erythro-4-Hydroxyglutamate. L-erythro-4-Hydroxyglutamate + NADH + H+ <=> L-4-Hydroxyglutamate semialdehyde + NAD+ + H2O (R05051, EC 1.2.1.88). Catalysed by 1-pyrroline-5-carboxylate dehydrogenase: pruA.
L-erythro-4-Hydroxyglutamate => (4R)-4-Hydroxy-2-oxoglutarate. L-erythro-4-Hydroxyglutamate + 2-Oxoglutarate <=> (4R)-4-Hydroxy-2-oxoglutarate + L-Glutamate (R05052, EC 2.6.1.1). Catalysed by aspartate aminotransferase: HNY42_10660.
L-1-Pyrroline-3-hydroxy-5-carboxylate => L-erythro-4-Hydroxyglutamate. L-1-Pyrroline-3-hydroxy-5-carboxylate + NAD+ + 2 H2O <=> L-erythro-4-Hydroxyglutamate + NADH + H+ (R04444, EC 1.2.1.88). Catalysed by 1-pyrroline-5-carboxylate dehydrogenase: pruA.
L-1-Pyrroline-3-hydroxy-5-carboxylate => L-erythro-4-Hydroxyglutamate. L-1-Pyrroline-3-hydroxy-5-carboxylate + NADP+ + 2 H2O <=> L-erythro-4-Hydroxyglutamate + NADPH + H+ (R04445, EC 1.2.1.88). Catalysed by 1-pyrroline-5-carboxylate dehydrogenase: pruA.

The pathway described above: Arginine and proline metabolism - Exiguobacterium sp. Helios
KEGG pathway exh00330
Class: Metabolism > Amino acid metabolism
